Cardiolipin Biosynthesis CL(16:1(9Z)/18:2(9Z,12Z)/22:5(7Z,10Z,13Z,16Z,19Z)/16:0) (SMP0210375)

Organism: Homo sapiens
Category: Metabolite Pathway / Metabolic

Reactions among these elements
1. Dihydroxyacetone phosphate + NADH => Glycerol 3-phosphate + NAD; catalyst: Glycerol-3-phosphate dehydrogenase [NAD(+)], cytoplasmic (GPD1)
2. LysoPA(16:1(9Z)/0:0) + Linoleoyl-CoA => PA(16:1(9Z)/18:2(9Z,12Z)) + Coenzyme A; catalyst: 1-Acyl-sn-glycerol-3-phosphate acyltransferase epsilon (AGPAT5)
3. Cytidine triphosphate + PA(16:1(9Z)/18:2(9Z,12Z)) => Pyrophosphate + CDP-DG(16:1(9Z)/18:2(9Z,12Z)); catalyst: Phosphatidate cytidylyltransferase 2 (CDS2)
4. CDP-DG(16:1(9Z)/18:2(9Z,12Z)) + Glycerol 3-phosphate => PGP(16:1(9Z)/18:2(9Z,12Z)) + Cytidine monophosphate; catalyst: CDP-diacylglycerol--glycerol-3-phosphate 3-phosphatidyltransferase, mitochondrial (PGS1)

Proteins
Glycerol-3-phosphate dehydrogenase [NAD(+)], cytoplasmic (GPD1, P21695); 1-Acyl-sn-glycerol-3-phosphate acyltransferase epsilon (AGPAT5, Q9NUQ2); Phosphatidate cytidylyltransferase 2 (CDS2, O95674); CDP-diacylglycerol--glycerol-3-phosphate 3-phosphatidyltransferase, mitochondrial (PGS1, Q32NB8); Phosphatidylglycerophosphatase and protein-tyrosine phosphatase 1 (PTPMT1, Q8WUK0); Cardiolipin synthase (CRLS1, Q9UJA2); Glycerol-3-phosphate acyltransferase

Genes in the diagram
GPAM

Metabolites
CDP-DG(16:1(9Z)/18:2(9Z,12Z)); CDP-DG(22:5(7Z,10Z,13Z,16Z,19Z)/16:0); Coenzyme A; Cytidine monophosphate; Cytidine triphosphate; Dihydroxyacetone phosphate; Glycerol 3-phosphate; Hydrogen Ion; Linoleoyl-CoA; LysoPA(16:1(9Z)/0:0); NAD; NADH; PA(16:1(9Z)/18:2(9Z,12Z)); PG(16:0/16:0); PGP(16:1(9Z)/18:2(9Z,12Z)); Phosphate; Pyrophosphate; Water

Description
Cardiolipin (CL) is an important component of the inner mitochondrial membrane where it constitutes about 20% of the total lipid composition. It is essential for the optimal function of numerous enzymes that are involved in mitochondrial energy metabolism (Wikipedia). Cardiolipin biosynthesis occurs mainly in the mitochondria, but there also exists an alternative synthesis route for CDP-diacylglycerol that takes place in the endoplasmic reticulum. This second route may supplement this pathway. All membrane-localized enzymes are coloured dark green in the image. First, dihydroxyacetone phosphate (or glycerone phosphate) from glycolysis is used by the cytosolic enzyme glycerol-3-phosphate dehydrogenase [NAD(+)] to synthesize sn-glycerol 3-phosphate. Second, the mitochondrial outer membrane enzyme glycerol-3-phosphate acyltransferase esterifies an acyl-group to the sn-1 position of sn-glycerol 3-phosphate to form 1-acyl-sn-glycerol 3-phosphate (lysophosphatidic acid or LPA). Third, the enzyme 1-acyl-sn-glycerol-3-phosphate acyltransferase converts LPA into phosphatidic acid (PA or 1,2-diacyl-sn-glycerol 3-phosphate) by esterifying an acyl-group to the sn-2 position of the glycerol backbone. PA is then transferred to the inner mitochondrial membrane to continue cardiolipin synthesis. Fourth, magnesium-dependent phosphatidate cytidylyltransferase catalyzes the conversion of PA into CDP-diacylglycerol. Fifth, CDP-diacylglycerol--glycerol-3-phosphate 3-phosphatidyltransferase synthesizes phosphatidylglycerophosphate (PGP). Sixth, phosphatidylglycerophosphatase and protein-tyrosine phosphatase dephosphorylates PGP to form phosphatidylglycerol (PG). Last, cardiolipin synthase catalyzes the synthesis of cardiolipin by transferring a phosphatidyl group from a second CDP-diacylglycerol to PG. It requires a divalent metal cation cofactor.

References
PMID 16678169, PMID 21173190, PMID 22409430, PMID 16460752, PMID 24549054, PMID 7772607, PMID 14702039, PMID 17974005